# Pentose phosphate pathway - Lawsonia intracellularis PHE/MN1-00
KEGG pathway lip00030
Organism: Lawsonia intracellularis PHE/MN1-00 (Prokaryotes > Bacteria > Thermodesulfobacteriota > Lawsonia)
Derived from the reference map by orthology, which does not show that the pathway is active here.
Class: Metabolism > Carbohydrate metabolism

[Pentose phosphate pathway, non-oxidative phase, fructose-6P => ribose-5P (module M00007, complete in this genome)]
1) D-Fructose 6-phosphate + D-Glyceraldehyde 3-phosphate <=> D-Erythrose 4-phosphate + D-Xylulose 5-phosphate (R01067, EC 2.2.1.1). Catalysed by transketolase: tkt (LI0219).
2) D-Erythrose 4-phosphate + D-Fructose 6-phosphate <=> Sedoheptulose 7-phosphate + D-Glyceraldehyde 3-phosphate. Sedoheptulose 7-phosphate + D-Glyceraldehyde 3-phosphate <=> D-Erythrose 4-phosphate + D-Fructose 6-phosphate (R08575, EC 2.2.1.2). Catalysed by transaldolase: tal (LIC016).
3) Sedoheptulose 7-phosphate + D-Glyceraldehyde 3-phosphate <=> D-Ribose 5-phosphate + D-Xylulose 5-phosphate (R01641, EC 2.2.1.1). Catalysed by transketolase: tkt.
4) D-Xylulose 5-phosphate <=> D-Ribulose 5-phosphate. D-Ribulose 5-phosphate <=> D-Xylulose 5-phosphate (R01529, EC 5.1.3.1). Catalysed by ribulose-phosphate 3-epimerase: rpe (LI0218).
5) D-Ribulose 5-phosphate <=> D-Ribose 5-phosphate. D-Ribose 5-phosphate <=> D-Ribulose 5-phosphate (R01056, EC 5.3.1.6). Catalysed by ribose 5-phosphate isomerase B: rpiB (LI0609).

[Pentose phosphate pathway (Pentose phosphate cycle) (module M00004, partly present)]
1) beta-D-Glucose 6-phosphate => D-Glucono-1,5-lactone 6-phosphate. Reaction R02736 or R10907. No gene is listed for this step.
2) D-Glucono-1,5-lactone 6-phosphate => 6-Phospho-D-gluconate. Reaction R02035. No gene is listed for this step.
3) 6-Phospho-D-gluconate => D-Ribulose 5-phosphate. Reaction R01528 or R10221. No gene is listed for this step.
4) D-Ribulose 5-phosphate <=> D-Xylulose 5-phosphate. Reaction R01529 (rpe), as in step 4 of module M00007.
5) From the product of step 3: D-Ribulose 5-phosphate <=> D-Ribose 5-phosphate. Reaction R01056 (rpiB), as in step 5 of module M00007.
6) D-Ribose 5-phosphate + D-Xylulose 5-phosphate <=> Sedoheptulose 7-phosphate + D-Glyceraldehyde 3-phosphate. Reaction R01641 (tkt), as in step 3 of module M00007.
7) Sedoheptulose 7-phosphate + D-Glyceraldehyde 3-phosphate <=> D-Erythrose 4-phosphate + D-Fructose 6-phosphate. Reaction R08575 (tal), as in step 2 of module M00007.
8) D-Erythrose 4-phosphate + D-Xylulose 5-phosphate <=> D-Fructose 6-phosphate + D-Glyceraldehyde 3-phosphate. Reaction R01067 (tkt), as in step 1 of module M00007.
9) D-Fructose 6-phosphate <=> alpha-D-Glucose 6-phosphate. alpha-D-Glucose 6-phosphate <=> D-Fructose 6-phosphate (R13199, EC 5.3.1.9). Catalysed by glucose-6-phosphate isomerase: pgi (LI0879).
10) alpha-D-Glucose 6-phosphate <=> beta-D-Glucose 6-phosphate (R02739, EC 5.3.1.9). Catalysed by glucose-6-phosphate isomerase: pgi.

[Formaldehyde assimilation, ribulose monophosphate pathway (module M00345, partly present)]
1) D-Ribulose 5-phosphate + Formaldehyde <=> D-arabino-Hex-3-ulose 6-phosphate. Reaction R05338. No gene is listed for this step.
2) D-arabino-Hex-3-ulose 6-phosphate <=> D-Fructose 6-phosphate. Reaction R05339. No gene is listed for this step.
3) D-Fructose 6-phosphate => D-Fructose 1,6-bisphosphate. ATP + D-Fructose 6-phosphate <=> ADP + D-Fructose 1,6-bisphosphate (R00756, EC 2.7.1.11). Catalysed by 6-phosphofructokinase 1: pfp (LI0052).
4) D-Fructose 1,6-bisphosphate <=> D-Glyceraldehyde 3-phosphate. D-Fructose 1,6-bisphosphate <=> Glycerone phosphate + D-Glyceraldehyde 3-phosphate (R01068, EC 4.1.2.13). Catalysed by fructose-bisphosphate aldolase, class II: fba (LI0763).

[Further reactions]
  D-Ribose 5-phosphate <=> 5-Phospho-alpha-D-ribose 1-diphosphate. ATP + D-Ribose 5-phosphate <=> AMP + 5-Phospho-alpha-D-ribose 1-diphosphate (R01049, EC 2.7.6.1). Catalysed by ribose-phosphate pyrophosphokinase: prsA (LI0736).
  D-Fructose 1,6-bisphosphate => D-Fructose 6-phosphate. D-Fructose 1,6-bisphosphate + H2O <=> D-Fructose 6-phosphate + Orthophosphate (R00762, EC 3.1.3.11). Catalysed by fructose-1,6-bisphosphatase II: glpX (LI0228); fructose-1,6-bisphosphatase I: fbp (LI0369).
  alpha-D-Glucose 6-phosphate <=> beta-D-Fructose 6-phosphate (R02740, EC 5.3.1.9). Catalysed by glucose-6-phosphate isomerase: pgi.
  alpha-D-Ribose 1-phosphate <=> D-Ribose 5-phosphate (R01057, EC 5.4.2.2). Catalysed by phosphomannomutase / phosphoglucomutase: LI0674.

[Modules complete in this genome]
  PRPP biosynthesis, ribose-5P => PRPP (M00005)
  Pentose phosphate pathway, non-oxidative phase, fructose-6P => ribose-5P (M00007)
